Lactobacillus brevis strain D7 (Tjmoutinho/Lactobacillus): Arginine and proline metabolism
Organism: Levilactobacillus brevis
14 reactions and 13 genes.
The model file names no subsystems; reactions are grouped by the subsystem or pathway that their identifiers have in BiGG, VMH, KEGG or MetaCyc, so a group may be only a fragment of its pathway.

1. Creatinine iminohydrolase, EC 3.5.4.1, 3.5.4.21
   H2O + H+ + Creatinine <-> NH3 + N-Methylhydantoin  (cytosol)
   Genes: 1580_._148_._peg_._1932

2. 1-Pyrroline-4-hydroxy-2-carboxylate aminohydrolase (decyclizing), EC 3.5.4.22
   NH3 + 2,5-Dioxopentanoate -> H2O + H+ + 1-Pyrroline-4-hydroxy-2-carboxylate  (cytosol)
   Genes: 1580_._148_._peg_._1934

3. L-glutamate 5-semialdehyde dehydratase (spontaneous)
   L-Glutamate5-semialdehyde -> H2O + H+ + 1-Pyrroline-5-carboxylate  (cytosol)

4. L-Proline:NADP+ 5-oxidoreductase, EC 1.5.1.2
   NADP + L-Proline <-> NADPH + 2 H+ + 1-Pyrroline-5-carboxylate  (cytosol)
   Genes: 1580_._148_._peg_._641

5. L-Proline:NAD+ 5-oxidoreductase, EC 1.5.1.2
   NAD + L-Proline <-> NADH + 2 H+ + 1-Pyrroline-5-carboxylate  (cytosol)
   Genes: 1580_._148_._peg_._641

6. L-Arginine iminohydrolase, EC 3.5.3.6
   H2O + L-Arginine -> NH3 + Citrulline  (cytosol)
   Genes: (1580_._148_._peg_._2343 or 1580_._148_._peg_._825) or (1580_._148_._peg_._2343 or 1580_._148_._peg_._825)

7. carbamoyl-phosphate:N2-acetyl-L-ornithine carbamoyltransferase, EC 2.1.3.9
   Carbamoylphosphate + N-Acetylornithine -> Phosphate + H+ + N-Acetyl-L-citrulline  (cytosol)
   Genes: 1580_._148_._peg_._1626 or 1580_._148_._peg_._1707

8. 4-Aminobutyraldehyde:NAD+ oxidoreductase, EC 1.2.1.3
   H2O + NADP + 4-Aminobutanal -> NADPH + 2 H+ + GABA  (cytosol)
   Genes: 1580_._148_._peg_._129

9. 4-Guanidinobutanoate amidinohydrolase, EC 3.5.3.7
   H2O + 4-Guanidinobutanoate <-> Urea + GABA  (cytosol)
   Genes: 1580_._148_._peg_._2221

10. L-Arginine:4-aminobutanoate amidinotransferase, EC 2.1.4.1
   L-Arginine + GABA <-> Ornithine + 4-Guanidinobutanoate  (cytosol)
   Genes: 1580_._148_._peg_._1395

11. Carbamoyl-phosphate:L-ornithine carbamoyltransferase, EC 2.1.3.3
   Ornithine + Carbamoylphosphate -> Phosphate + H+ + Citrulline  (cytosol)
   Genes: 1580_._148_._peg_._2342

12. 4-aminobutanal:NAD+ 1-oxidoreductase, EC 1.2.1.-, 1.2.1.19, 1.2.1.3
   H2O + NAD + 4-Aminobutanal -> NADH + 2 H+ + GABA  (cytosol)
   Genes: 1580_._148_._peg_._129

13. N2-succinyl-L-arginine iminohydrolase (decarboxylating), EC 2.6.1.69, 3.5.3.23
   2 H2O + 2 H+ + N2-Succinyl-L-arginine -> CO2 + 2 NH3 + N2-Succinyl-L-ornithine  (cytosol)
   Genes: 1580_._148_._peg_._2343 or 1580_._148_._peg_._825

14. Agmatine iminohydrolase, EC 3.5.3.12
   H2O + Agmatine -> NH3 + N-Carbamoylputrescine  (cytosol)
   Genes: 1580_._148_._peg_._2550 or 1580_._148_._peg_._2552